One subsystem of E. coli iJR904 (bioasp/meneco-pp), a genome-scale metabolic model of an organism or community that the file does not name: 19 reactions.
The model file names no subsystems; reactions are grouped by the subsystem or pathway that their identifiers have in BiGG, VMH, KEGG or MetaCyc, so a group may be only a fragment of its pathway.

1. Acetyl-CoA C-acetyltransferase, EC 2.3.1.9
   2 Acetyl-CoA ⇌ CoA + Acetoacetyl-CoA  (cytosol)

2. Acetyl-CoA ACP transacylase, EC 2.3.1.-, 2.3.1.179, 2.3.1.180
   ACP + Acetyl-CoA ⇌ Acetyl-ACP + CoA  (cytosol)

3. Beta-ketoacyl-ACP synthase, EC 2.3.1.-, 2.3.1.179, 2.3.1.180
   Acetyl-ACP + H+ + Malonyl-[acyl-carrier protein] → CO2 + ACP + Acetoacetyl-ACP  (cytosol)

4. Malonyl-CoA-ACP transacylase, EC 2.3.1.-, 2.3.1.0, 2.3.1.39
   ACP + Malonyl CoA C24H33N7O19P3S ⇌ Malonyl-[acyl-carrier protein] + CoA  (cytosol)

5. Fatty acid biosynthesis (n-C12:0)
   Acetoacetyl-ACP + 14 H+ + 4 Malonyl-[acyl-carrier protein] + 10 NADPH → 4 CO2 + 10 NADP+ + 5 H2O + Dodecanoyl-ACP (n-C12:0ACP) + 4 ACP  (cytosol)

6. 3-hydroxy-myristoyl-ACP synthesis
   Dodecanoyl-ACP (n-C12:0ACP) + 2 H+ + Malonyl-[acyl-carrier protein] + NADPH → CO2 + (R)-3-Hydroxytetradecanoyl-[acyl-carrier protein] + NADP+ + ACP  (cytosol)

7. Fatty acid biosynthesis (n-C14:0)
   Acetoacetyl-ACP + 17 H+ + 5 Malonyl-[acyl-carrier protein] + 12 NADPH → 5 CO2 + 12 NADP+ + 6 H2O + 5 ACP + Myristoyl-ACP (n-C14:0ACP)  (cytosol)

8. Phosphatidic acid synthase (Ecoli)
   Glycerol 3-phosphate + 0.14 Cis-hexadec-9-enoyl-[acyl-carrier protein] (n-C16:1) + 0.04 Myristoyl-ACP (n-C14:0ACP) + Cis-octadec-11-enoyl-[acyl-carrier protein] (n-C18:1) + 0.72 Palmitoyl-ACP (n-C16:0ACP) + 0.1 Cis-tetradec-7-enoyl-[acyl-carrier protein] (n-C14:1) → 0.02 Phosphatidate (E.coli) + 2 ACP  (cytosol)

9. CDP-Diacylglycerol synthetase (Ecoli)
   CTP C9H12N3O14P3 + H+ + 0.02 Phosphatidate (E.coli) ⇌ 0.02 CDPdiacylglycerol (E coli) + Diphosphate  (cytosol)

10. CDP-Diacylglycerol pyrophostatase (Ecoli)
   0.02 CDPdiacylglycerol (E coli) + H2O → 0.02 Phosphatidate (E.coli) + 2 H+ + CMP C9H12N3O8P  (cytosol)

11. Phosphatidylglycerol synthase (Ecoli)
   0.02 CDPdiacylglycerol (E coli) + Glycerol 3-phosphate ⇌ H+ + 0.02 Phosphatidylglycerophosphate (Ecoli) + CMP C9H12N3O8P  (cytosol)

12. Phosphatidylserine syntase (Ecoli)
   0.02 CDPdiacylglycerol (E coli) + ser-L ⇌ H+ + 0.02 Phosphatidylserine (Ecoli) + CMP C9H12N3O8P  (cytosol)

13. Phosphatidylglycerol phosphate phosphatase (Ecoli), EC 3.1.3.27
   H2O + 0.02 Phosphatidylglycerophosphate (Ecoli) → Phosphate + 0.02 Phosphatidylglycerol (Ecoli)  (cytosol)

14. Fatty acid biosynthesis (n-C14:1)
   Acetoacetyl-ACP + 16 H+ + 5 Malonyl-[acyl-carrier protein] + 11 NADPH → 5 CO2 + 11 NADP+ + 6 H2O + Cis-tetradec-7-enoyl-[acyl-carrier protein] (n-C14:1) + 5 ACP  (cytosol)

15. Fatty acid biosynthesis (n-C16:0)
   Acetoacetyl-ACP + 20 H+ + 6 Malonyl-[acyl-carrier protein] + 14 NADPH → 6 CO2 + 14 NADP+ + 7 H2O + Palmitoyl-ACP (n-C16:0ACP) + 6 ACP  (cytosol)

16. Fatty acid biosynthesis (n-C16:1)
   Acetoacetyl-ACP + 19 H+ + 6 Malonyl-[acyl-carrier protein] + 13 NADPH → 6 CO2 + 13 NADP+ + 7 H2O + Cis-hexadec-9-enoyl-[acyl-carrier protein] (n-C16:1) + 6 ACP  (cytosol)

17. Fatty acid biosynthesis (n-C18:1)
   Acetoacetyl-ACP + 22 H+ + 7 Malonyl-[acyl-carrier protein] + 15 NADPH → 7 CO2 + Cis-octadec-11-enoyl-[acyl-carrier protein] (n-C18:1) + 15 NADP+ + 8 H2O + 7 ACP  (cytosol)

18. Beta-ketoacyl-ACP synthase (2), EC 2.3.1.180
   Acetyl-CoA + H+ + Malonyl-[acyl-carrier protein] → CO2 + CoA + Acetoacetyl-ACP  (cytosol)

19. Malonyl-ACP decarboxylase, EC 2.3.1, 4.1.1.87
   H+ + Malonyl-[acyl-carrier protein] → CO2 + Acetyl-ACP  (cytosol)

Subsystem: Membrane Lipid Metabolism